One subsystem of AGORA2 Acinetobacter calcoaceticus TG19593, a genome-scale metabolic model of Acinetobacter calcoaceticus TG19593, version 2.01: 66 reactions and 52 genes.

1. Adenylate Kinase, EC 2.7.4.3
   AMP + ATP <-> 2 ADP  (cytosol)
   Genes: 1221295.3.2252_17.peg

2. Adentylate Kinase (GTP), EC 2.7.4.10, 2.7.4.4
   AMP + GTP <-> ADP + GDP  (cytosol)
   Genes: 1221295.3.2252_17.peg

3. Adenylate Cyclase, EC 4.6.1.1
   ATP -> 3,5-cyclic AMP(1-) + Diphosphate  (cytosol)
   Genes: (B791_RS0103115 or B791_RS0113195) or (B791_RS0113195 or B791_RS0103115)

4. 3, 5-Cyclic-Nucleotide Phosphodiesterase, EC 3.1.4.17, 3.1.4.53
   3,5-cyclic AMP(1-) + H2O -> AMP + H+  (cytosol)
   Genes: WP_017391190.1 or B791_RS0107245

5. ADPribose Diphosphatase, EC 3.6.1.13
   ADPribose + H2O -> AMP + 2 H+ + alpha-D-Ribose 5-phosphate  (cytosol)
   Genes: B791_RS0101195 or WP_017390326.1 or B791_RS0107250

6. Adenylosuccinate Synthase, EC 6.3.4.4
   L-aspartate + GTP + IMP -> N6-(1,2-Dicarboxyethyl)-AMP + GDP + 2 H+ + phosphate  (cytosol)
   Genes: 1221295.3.2136.peg

7. Ap4A hydrolase, EC 3.6.1.41
   P(1),P(4)-bis(5-adenosyl) tetraphosphate(4-) + H2O -> 2 ADP + 2 H+  (cytosol)
   Genes: B791_RS0110265

8. 3, 5-Bisphosphate Nucleotidase, EC 3.1.3.7, 3.1.3.97
   H2O + adenosine 3,5-bismonophosphate(4-) -> AMP + phosphate  (cytosol)
   Genes: B791_RS0103065

9. 3,5-Cyclic-nucleotide 5-nucleotidohydrolase
   3,5-Cyclic nucleotide + H2O <-> Nucleoside 5-phosphate  (cytosol)
   Genes: B791_RS0107245 or WP_017391190.1

10. Cytidylate Kinase (CMP), EC 2.7.4.14, 2.7.4.25
   ATP + CMP <-> ADP + CDP  (cytosol)
   Genes: B791_RS0102945 or WP_017390567.1

11. adenylate kinase (CTP)
   AMP + CTP <-> ADP + CDP  (cytosol)
   Genes: 1221295.3.2252_17.peg

12. Nucleoside-Diphosphate Kinase (ATP:CDP), EC 2.7.4.6
   ATP + CDP <-> ADP + CTP  (cytosol)
   Genes: B791_RS0108380 or ndk [WP_003654870.1]

13. dCTP deaminase, EC 3.5.4.13
   CTP + H2O + H+ -> Ammonium + UTP  (cytosol)
   Genes: B791_RS0116555 or dcd [WP_003653416.1]

14. CTP Synthase (NH3), EC 6.3.4.2
   ATP + Ammonium + UTP -> ADP + CTP + 2 H+ + phosphate  (cytosol)
   Genes: B791_RS0116130 or (B791_RS0111285 or WP_017391644.1)

15. Nucleoside-Diphosphate Kinase (ATP:UDP), EC 2.7.4.6
   ATP + UDP <-> ADP + UTP  (cytosol)
   Genes: 1221295.3.1638_16.peg

16. Uridine triphosphate:AMP phosphotransferase, EC 2.7.4.10
   AMP + UTP <-> ADP + UDP  (cytosol)
   Genes: 1221295.3.2252_17.peg

17. Ribonucleoside-Diphosphate Reductase (CDP), EC 1.17.4.1
   CDP + Reduced thioredoxin -> dCDP + H2O + Oxidized thioredoxin  (cytosol)
   Genes: B791_RS0116775 or B791_RS0116765

18. adenylate kinase (dCTP)
   AMP + dCTP <-> ADP + dCDP  (cytosol)
   Genes: 1221295.3.2252_17.peg

19. Cytidylate Kinase (dCMP), EC 2.7.4.13, 2.7.4.14, 2.7.4.25
   ATP + dCMP <-> ADP + dCDP  (cytosol)
   Genes: WP_017390567.1 or B791_RS0102945

20. Nucleoside-Diphosphate Kinase (ATP:dCDP), EC 2.7.4.6
   ATP + dCDP <-> ADP + dCTP  (cytosol)
   Genes: B791_RS0108380 or ndk [WP_003654870.1]

21. dCTP deaminase, EC 3.5.4.13
   dCTP + H2O + H+ -> dUTP + Ammonium  (cytosol)
   Genes: dcd [WP_003653416.1] or B791_RS0116555

22. adenylate kinase (dUTP)
   AMP + dUTP <-> ADP + dUDP  (cytosol)
   Genes: 1221295.3.2252_17.peg

23. Nucleoside-Diphosphate Kinase (ATP:dUDP), EC 2.7.4.6
   ATP + dUDP <-> ADP + dUTP  (cytosol)
   Genes: B791_RS0108380 or ndk [WP_003654870.1]

24. ATP:dUMP Phosphotransferase, EC 3.2.1.18
   ATP + dUMP <-> ADP + dUDP  (cytosol)
   Genes: (B791_RS0105545 or WP_003653783.1) or WP_017391849.1

25. Deoxyguanylate Kinase (dGMP:ATP), EC 2.7.4.12, 2.7.4.13, 2.7.4.8
   ATP + dGMP <-> ADP + dGDP  (cytosol)
   Genes: (WP_003653783.1 or B791_RS0105545) or WP_003654198.1 or (WP_003653783.1 or B791_RS0105545)

26. adenylate kinase (dGTP)
   AMP + dGTP <-> ADP + dGDP  (cytosol)
   Genes: 1221295.3.2252_17.peg

27. Nucleoside-Diphosphate Kinase (ATP:dGDP), EC 2.7.4.6
   ATP + dGDP <-> ADP + dGTP  (cytosol)
   Genes: B791_RS0108380 or ndk [WP_003654870.1]

28. Nucleoside triphosphate tripolyhydrolase, EC 3.1.5.1
   dGTP + H2O -> Deoxyguanosine + triphosphate(5-)  (cytosol)
   Genes: DY143_RS12160 [WP_003650236.1]

29. adenylate kinase (Inorganic triphosphate), EC 2.7.4.3
   AMP + triphosphate(5-) <-> ADP + Diphosphate  (cytosol)
   Genes: B791_RS0111510 or WP_003652994.1

30. Deoxyuridine Phosphorylase, EC 2.4.2.1, 2.4.2.2, 2.4.2.3, 2.4.2.4
   Deoxyuridine + phosphate <-> 2-Deoxy-D-ribose 1-phosphate + uracil  (cytosol)
   Genes: B791_RS0106725

31. IMP Dehydrogenase, EC 1.1.1.205
   H2O + IMP + NAD+ -> H+ + NADH + Xanthosine 5-phosphate  (cytosol)
   Genes: 1221295.3.2056_19.peg or 1221295.3.63_19.peg

32. GMP Synthase, EC 6.3.5.2
   ATP + L-glutamine + H2O + Xanthosine 5-phosphate -> AMP + L-glutamate + GMP + 2 H+ + Diphosphate  (cytosol)
   Genes: 1221295.3.1211_17.peg or 1221295.3.3136_17.peg

33. Guanylate Kinase (GMP:ATP), EC 2.7.4.8
   ATP + GMP <-> ADP + GDP  (cytosol)
   Genes: (B791_RS0105545 or WP_003653783.1) or (WP_003653783.1 or B791_RS0105545)

34. guanylate kinase (GMPdATP), EC 2.7.4.8
   dATP + GMP <-> dADP + GDP  (cytosol)
   Genes: WP_003653783.1 or B791_RS0105545

35. adenylate kinase (dATP)
   AMP + dATP <-> ADP + dADP  (cytosol)
   Genes: 1221295.3.2252_17.peg

36. Nucleoside-Diphosphate Kinase (ATP:dADP), EC 2.7.4.6
   ATP + dADP <-> ADP + dATP  (cytosol)
   Genes: B791_RS0108380 or ndk [WP_003654870.1]

37. ATP:AMP Phosphotransferase Ec:2.7.4.11
   ATP + dAMP(2-) <-> ADP + dADP  (cytosol)
   Genes: WP_003652994.1 or B791_RS0111510

38. 5-Nucleotidase (GMP), EC 3.1.3.5
   GMP + H2O -> Guanosine + phosphate  (cytosol)
   Genes: B791_RS0103850

39. Guanosine Aminohydrolase, EC 3.5.4.15
   Guanosine + H2O + H+ <-> Ammonium + xanthosine  (cytosol)
   Genes: B791_RS0109160

40. Purine-Nucleoside Phosphorylase (Xanthosine), EC 2.4.2.-, 2.4.2.1
   phosphate + xanthosine <-> alpha-D-Ribose 1-phosphate + Xanthine  (cytosol)
   Genes: B791_RS0106725 or B791_RS0104410

41. Purine-Nucleoside Phosphorylase (Adenosine), EC 2.4.2.1
   Adenosine + phosphate <-> Adenine + alpha-D-Ribose 1-phosphate  (cytosol)
   Genes: B791_RS0106725

42. 5-Nucleotidase (XMP), EC 3.1.3.5
   H2O + Xanthosine 5-phosphate -> phosphate + xanthosine  (cytosol)
   Genes: B791_RS0103850

43. Inosine hydrolase, EC 3.2.2.8
   H2O + Inosine -> Hypoxanthine + D-ribose  (cytosol)
   Genes: WP_017392471.1

44. hypoxanthine dehydrogenase, EC 1.17.1.4
   H2O + Hypoxanthine + NAD+ -> H+ + NADH + Xanthine  (cytosol)
   Genes: B791_RS0113550 or B791_RS0113545 or B791_RS0113545

45. Nucleoside-Diphosphate Kinase (ATP:GDP), EC 2.7.4.6
   ATP + GDP <-> ADP + GTP  (cytosol)
   Genes: B791_RS0108380 or ndk [WP_003654870.1]

46. Nucleoside-Diphosphate Kinase (ATP:DIDP), EC 2.7.4.6
   ATP + dIDP <-> ADP + dITP(4-)  (cytosol)
   Genes: ndk [WP_003654870.1]

47. ATP:nucleoside-phosphate phosphotransferase
   ATP + Nucleoside phosphate <-> ADP + Nucleoside diphosphate  (cytosol)
   Genes: WP_003653783.1 or B791_RS0105545

48. 5-Nucleotidase (dAMP), EC 3.1.3.5, 3.1.3.89
   dAMP(2-) + H2O -> 2-deoxyadenosine + phosphate  (cytosol)
   Genes: B791_RS0103850

49. Deoxyadenosine Deaminase, EC 3.5.4.4
   2-deoxyadenosine + H2O + H+ -> Deoxyinosine + Ammonium  (cytosol)
   Genes: B791_RS0110970 or B791_RS0117070 or WP_005041965.1 or WP_017392374.1

50. 5-Nucleotidase (AMP), EC 3.1.3.5
   AMP + H2O -> Adenosine + phosphate  (cytosol)
   Genes: B791_RS0103850

51. Adenosine Kinase, EC 2.7.1.20, 2.7.1.74
   Adenosine + ATP -> ADP + AMP + H+  (cytosol)
   Genes: B791_RS0109265 or WP_003654573.1

52. 5-Nucleotidase (dGMP), EC 3.1.3.5, 3.1.3.89
   dGMP + H2O -> Deoxyguanosine + phosphate  (cytosol)
   Genes: B791_RS0103850

53. 3, 5-Cyclic-Nucleotide Phosphodiesterase, EC 3.1.4.17, 3.1.4.35
   3,5-cyclic GMP(1-) + H2O -> GMP + H+  (cytosol)
   Genes: WP_017391190.1 or B791_RS0107245

54. guanosine-3,5-bis(diphosphate) 3-diphosphatase, EC 3.1.7.2
   H2O + Guanosine 3,5-bis(diphosphate) -> GDP + Diphosphate  (cytosol)
   Genes: B791_RS0105530

55. Ribonucleoside-Diphosphate Reductase (ADP), EC 1.17.4.1
   ADP + Reduced thioredoxin -> dADP + H2O + Oxidized thioredoxin  (cytosol)
   Genes: B791_RS0116775 or B791_RS0116765

56. Ribonucleoside-Diphosphate Reductase (GDP), EC 1.17.4.1
   GDP + Reduced thioredoxin -> dGDP + H2O + Oxidized thioredoxin  (cytosol)
   Genes: B791_RS0116775 or B791_RS0116765

57. Ribonucleoside-Diphosphate Reductase (UDP), EC 1.17.4.1
   Reduced thioredoxin + UDP -> dUDP + H2O + Oxidized thioredoxin  (cytosol)
   Genes: B791_RS0116775 or B791_RS0116765

58. Sulfate Adenylyltransferase, EC 2.7.7.4
   ATP + H+ + sulfate -> 5-adenylyl sulfate(2-) + Diphosphate  (cytosol)
   Genes: 1221295.3.2273_9.peg or 1221295.3.2274_10.peg

59. Adenylyl-Sulfate Kinase, EC 2.7.1.25
   5-adenylyl sulfate(2-) + ATP -> ADP + H+ + Phosphoadenosine phosphosulfate  (cytosol)
   Genes: 1221295.3.2273_9.peg

60. Thymidylate Synthase, EC 2.1.1.45
   dUMP + 5,10-Methylenetetrahydrofolate -> 7,8-Dihydrofolate + dTMP  (cytosol)
   Genes: 1221295.3.1677_20.peg

61. DTMP Kinase, EC 2.7.4.12, 2.7.4.13, 2.7.4.9
   ATP + dTMP -> ADP + dTDP  (cytosol)
   Genes: B791_RS0112895 or WP_003654198.1 or WP_017391849.1

62. adenylate kinase (dTTP)
   AMP + dTTP <-> ADP + dTDP  (cytosol)
   Genes: 1221295.3.2252_17.peg

63. Nucleoside-Diphosphate Kinase (ATP:dTDP), EC 2.7.4.6
   ATP + dTDP <-> ADP + dTTP  (cytosol)
   Genes: B791_RS0108380 or ndk [WP_003654870.1]

64. UMP Kinase, EC 2.7.4.14, 2.7.4.22, 2.7.4.4
   ATP + UMP <-> ADP + UDP  (cytosol)
   Genes: (B791_RS0111510 or WP_003652994.1) or (B791_RS0105545 or WP_003653783.1)

65. ITPcytidine 5-phosphotransferase, EC 2.7.4.14
   Cytidine + ITP(3-) -> CMP + H+ + IDP(3-)  (cytosol)
   Genes: WP_017390567.1 or B791_RS0102945

66. Nucleoside-Diphosphate Kinase (ATP:IDP), EC 2.7.4.6
   ATP + IDP(3-) <-> ADP + ITP(3-)  (cytosol)
   Genes: B791_RS0108380 or ndk [WP_003654870.1]

Genes: 1221295.3.2252_17.peg, B791_RS0111510, WP_003652994.1, B791_RS0103115, B791_RS0113195, B791_RS0109265, WP_003654573.1, B791_RS0101195, WP_017390326.1, B791_RS0107250, 1221295.3.2273_9.peg, 1221295.3.2136.peg, B791_RS0110265, B791_RS0103065, B791_RS0107245, WP_017391190.1, B791_RS0116130, B791_RS0111285, WP_017391644.1, WP_017390567.1, B791_RS0102945, B791_RS0110970, B791_RS0117070, WP_005041965.1, WP_017392374.1, dcd, B791_RS0116555, WP_003653783.1, B791_RS0105545, WP_003654198.1, B791_RS0112895, WP_017391849.1, B791_RS0106725, 1221295.3.1211_17.peg, 1221295.3.3136_17.peg, B791_RS0113550, B791_RS0113545, 1221295.3.2056_19.peg, 1221295.3.63_19.peg, WP_017392471.1, B791_RS0108380, ndk, 1221295.3.1638_16.peg, B791_RS0103850, DY143_RS12160, B791_RS0105530, B791_RS0104410, B791_RS0116775, B791_RS0116765, 1221295.3.2274_10.peg, 1221295.3.1677_20.peg, B791_RS0109160

Subsystem: Nucleotide interconversion